One subsystem of Model Exported from COBRA Toolbox (emilpaulitz/PCM), a genome-scale metabolic model of an organism or community that the file does not name: 8 reactions and 4 genes.

1. ATP:L-aspartate 4-phosphotransferase, EC 2.7.2.4
   Adenosine 5-triphosphate + Aspartate -> Adenosine 5-diphosphate + Aspartyl-4-phosphate  (chloroplast)
   Genes: T459_02076 or T459_21214

2. L-Aspartate-4-semialdehyde:NADP+ oxidoreductase (phosphorylating), EC 1.2.1.11
   NADP+ + Orthophosphate + Aspartate 4-semialdehyde <-> NADPH + H+, proton + Aspartyl-4-phosphate  (chloroplast)

3. L-Homoserine:NAD+ oxidoreductase, EC 1.1.1.3
   NAD+ + Homoserine <-> NADH + H+, proton + Aspartate 4-semialdehyde  (chloroplast)
   Genes: T459_02076

4. L-homoserine:NADP+ oxidoreductase, EC 1.1.1.3
   NADP+ + Homoserine <-> NADPH + H+, proton + Aspartate 4-semialdehyde  (chloroplast)
   Genes: T459_02076

5. 2,3,4,5-tetrahydrodipicolinate:NAD+ 4-oxidoreductase, EC 1.17.1.8
   H2O, water + NAD+ + 2,3,4,5-Tetrahydrodipicolinate <-> NADH + H+, proton + (2S,4S)-4-Hydroxy-2,3,4,5-tetrahydrodipicolinate  (chloroplast)
   Genes: T459_22310

6. 2,3,4,5-tetrahydrodipicolinate:NADP+ 4-oxidoreductase, EC 1.17.1.8
   H2O, water + NADP+ + 2,3,4,5-Tetrahydrodipicolinate <-> NADPH + H+, proton + (2S,4S)-4-Hydroxy-2,3,4,5-tetrahydrodipicolinate  (chloroplast)
   Genes: T459_22310

7. LL-2,6-diaminoheptanedioate:2-oxoglutarate aminotransferase, EC 2.6.1.83
   alpha-Ketoglutarate, 2-Oxoglutarate + Diaminopimelate <-> H2O, water + Glutamate + H+, proton + 2,3,4,5-Tetrahydrodipicolinate  (chloroplast)
   Genes: T459_17975

8. LL-2,6-Diaminoheptanedioate 2-epimerase, EC 5.1.1.7
   Diaminopimelate <-> meso-Diaminopimelate  (chloroplast)

Genes: T459_02076, T459_21214, T459_22310, T459_17975

Subsystem: Lysine biosynthesis